Nitrogen metabolism in an organism or community that the file does not name
Subsystem of bin_151 (msysbio/microbetag), a genome-scale metabolic model of an organism or community that the file does not name. It holds 9 reactions and 6 genes.
The model file names no subsystems; reactions are grouped by the subsystem or pathway that their identifiers have in BiGG, VMH, KEGG or MetaCyc, so a group may be only a fragment of its pathway.

1. Allantoinase, EC 3.5.2.5
   Allantoin + H2O -> Allantoate + H+  (cytosol)
   Genes: c_000000080961_138_1508__

2. Carbamate kinase, EC 2.7.2.2
   ATP + CO2 + Ammonium <-> ADP + Carbamoyl phosphate + 2 H+  (cytosol)
   Genes: c_000000194873_1513_2445__

3. Glycine cleavage system, cytosol, EC 1.4.4.2, 1.8.1.4, 2.1.2.10
   CO2 + 5,10-Methylenetetrahydrofolate + NADH + Ammonium -> Glycine + NAD+ + 5,6,7,8-Tetrahydrofolate  (cytosol)
   Genes: c_000000277608_640_1722__

4. Nitrite Reductase (NADPH), EC 1.7.1.4
   5 H+ + 3 NADPH + Nitrite -> 2 H2O + 3 NADP+ + Ammonium  (cytosol)
   Genes: c_000000109749_4220_5350__

5. Nitrite reductase (NADH)
   4 H+ + 3 NADH + Nitrite -> H2O + 3 NAD+ + Ammonium hydroxide  (cytosol)
   Genes: c_000000109749_4220_5350__

6. Nitrite reductase (NADPH), EC 1.7.1.4
   4 H+ + 3 NADPH + Nitrite -> H2O + 3 NADP+ + Ammonium hydroxide  (cytosol)
   Genes: c_000000109749_4220_5350__

7. Ureidoglycolate hydrolase, EC 3.5.1.116, 3.5.3.19
   H2O + 2 H+ + (-)-Ureidoglycolate -> CO2 + Glyoxylate + 2 Ammonium  (cytosol)

8. Urea carboxylase, EC 6.3.4.6
   ATP + Bicarbonate + Urea <-> ADP + Allophanate + H+ + Phosphate  (cytosol)
   Genes: c_000001483296_1_879__

9. Allophanate hydrolase, EC 3.5.1.54
   Allophanate + H2O + 3 H+ -> 2 CO2 + 2 Ammonium  (cytosol)
   Genes: c_000000604016_273_974__ and c_000001483296_1_879__

Genes: c_000000080961_138_1508__, c_000000604016_273_974__, c_000001483296_1_879__, c_000000194873_1513_2445__, c_000000277608_640_1722__, c_000000109749_4220_5350__